Listeria_monocytogenes_SLCC_2540 (opencobra/cobratoolbox): Citric acid cycle
Organism: Listeria monocytogenes
11 reactions and 7 genes.

1. aconitase, EC 4.2.1.3
   Citrate <-> Isocitrate  (cytosol)
   Genes: 879089.6.peg.1722

2. aconitase (half-reaction B, Isocitrate hydro-lyase), EC 4.2.1.3
   H2O + cis-Aconitate <-> Isocitrate  (cytosol)
   Genes: 879089.6.peg.1722

3. isocitrate dehydrogenase (NADP)
   NADP+ + Isocitrate -> NADPH + CO2 + 2-Oxoglutarate  (cytosol)
   Genes: 879089.6.peg.1647

4. aconitase (half-reaction A, Citrate hydro-lyase), EC 4.2.1.3
   Citrate <-> H2O + cis-Aconitate  (cytosol)
   Genes: 879089.6.peg.1722

5. fumarate reductase
   Fumarate + Menaquinol 8 -> Menaquinone 8 + Succinate  (cytosol)
   Genes: 879089.6.peg.369

6. fumarate reductase, EC 1.3.99.1
   Fumarate + 2-Demethylmenaquinol 8 -> 2-Demethylmenaquinone 8 + Succinate  (cytosol)
   Genes: 879089.6.peg.369

7. fumarate reductase
   Fumarate + Ubiquinol-8 -> Succinate + Ubiquinone-8  (cytosol)

8. fumarase, EC 4.2.1.2
   H2O + Fumarate <-> (S)-malate(2-)  (cytosol)
   Genes: 879089.6.peg.2322

9. malic enzyme (NAD), EC 1.1.1.38, 1.1.1.39
   NAD+ + (S)-malate(2-) -> CO2 + NADH + pyruvate  (cytosol)
   Genes: 879089.6.peg.1996

10. pyruvate carboxylase, EC 6.4.1.1
   ATP + pyruvate + Bicarbonate -> H+ + phosphate + ADP + Oxaloacetate  (cytosol)
   Genes: 879089.6.peg.1070

11. Oxaloacetate synthase, reversible
   H+ + CoA + Citrate <-> H2O + Acetyl-CoA + Oxaloacetate  (cytosol)
   Genes: 879089.6.peg.1648

Genes: 879089.6.peg.1722, 879089.6.peg.369, 879089.6.peg.2322, 879089.6.peg.1647, 879089.6.peg.1996, 879089.6.peg.1648, 879089.6.peg.1070